Reactions with no subsystem in Acinetobacter baumannii strain 470.2672
Subsystem of iCN718 strain model 470.2672, a genome-scale metabolic model of Acinetobacter baumannii strain 470.2672. It holds 67 reactions and 29 genes.

reaction | equation | compartment | EC | gene rule | PMID
MAN1PT: Mannose 1 phosphate guanylyltransferase | GTP C10H12N5O14P3 + H+ + D-Mannose 1-phosphate ⇌ GDP-D-mannose + Diphosphate | cytosol | 2.7.7.13 | - | -
EXOPOLYS | 2.794 DTDP-L-rhamnose + 0.265 GDP-D-mannose + 2.117 D-Glucose → 2.794 DTDP C10H13N2O11P2 + 0.265 UDP C9H11N2O12P2 | cytosol | - | - | -
UMPK: UMP kinase | ATP C10H12N5O13P3 + UMP C9H11N2O9P ⇌ ADP C10H12N5O10P2 + UDP C9H11N2O12P2 | cytosol | 2.7.4.14, 2.7.4.22, 2.7.4.4 | ABAYE2062 or ABAYE1577 | -
HPYRI: Hydroxypyruvate isomerase | Hydroxypyruvate ⇌ 2-Hydroxy-3-oxopropanoate | cytosol | 5.3.1.22 | ABAYE3188 | -
ASPO1: L-aspartate oxidase | L-Aspartate + H2O + O2 → Hydrogen peroxide + Ammonium + Oxaloacetate | cytosol | 1.4.3.16, 1.4.3.2 | ABAYE0935 | -
CPPPGO: Coproporphyrinogen oxidase (O2 required) | Coproporphyrinogen III + 2 H+ + O2 → 2 CO2 + 2 H2O + Protoporphyrinogen IX | cytosol | 1.3.3.3 | ABAYE0378 | -
ACtr: Acetate transporter | Acetate [extracellular space] → Acetate [cytosol] | several | - | - | -
PIt: Inorganic phosphate exchange, diffusion | Phosphate [cytosol] → Phosphate [extracellular space] | several | - | ABAYE2820 | -
DDPGA: 2-dehydro-3-deoxy-phosphogluconate aldolase | 4 Hydroxy 2 oxoglutarate C5H4O6 ⇌ Glyoxylate + Pyruvate | cytosol | 4.1.3.16, 4.1.3.42 | ABAYE3280 | -
GLYCLTDx: Glycolate dehydrogenase (NAD) | Glyoxylate + H+ + NADH ⇌ Glycolate C2H3O3 + NAD+ | cytosol | 1.1.1.26, 1.1.1.29, 1.1.1.79 | - | -
GLYCLTDy: Glycolate dehydrogenase (NADP) | Glyoxylate + H+ + NADPH ⇌ Glycolate C2H3O3 + NADP+ | cytosol | 1.1.1.79 | - | -
MCITL2: Methylisocitrate lyase | Methylisocitrate ⇌ Pyruvate + Succinate | cytosol | 4.1.3.30 | ABAYE3793 | -
ACLSb: Acetolactate synthase (step 2) | 2-(alpha-Hydroxyethyl)thiamine diphosphate + Pyruvate → (S)-2-Acetolactate + Thiamine diphosphate | cytosol | - | (ABAYE2836 or ABAYE3239 or ABAYE3240) or ABAYE1030 or ABAYE0157 or (ABAYE1947 and ABAYE1948) | -
PDC | 2-(alpha-Hydroxyethyl)thiamine diphosphate ⇌ Acetaldehyde + Thiamine diphosphate | cytosol | - | ABAYE1030 | -
GGTP1 | 5-l-glutamyl-peptide + Taurine C2H7NO3S → 5-l-glutamyl-taurine + Peptide | cytosol | - | ABAYE2905 | -
GGTP2 | 5-l-glutamyl-peptide + Se-methylselenocysteine → Gamma-gamma-se-methylselenocysteine + Peptide | cytosol | - | ABAYE2905 | -
HBCHLR: (3R)-3-Hydroxybutanoyl-CoA hydro-lyase | (R)-3-Hydroxybutyryl-CoA ⇌ Crotonoyl-CoA + H2O | cytosol | 4.2.1.55 | ABAYE2836 or ABAYE3239 or ABAYE3240 | -
VALTA: Valine transaminase | 2-Oxoglutarate + L-Valine ⇌ 3-Methyl-2-oxobutanoate + L-Glutamate | cytosol | 2.6.1.42, 2.6.1.6 | ABAYE0483 | -
PROTEIN | 0.488 L-Alanine + 0.281 L-Arginine + 0.229 L-Asparagine + 0.229 L-Aspartate + 40 ATP C10H12N5O13P3 + 0.087 L-Cysteine + 0.25 L-Glutamine + 0.25 L-Glutamate + 0.582 Glycine + 0.09 L-Histidine + 0.276 L-Isoleucine + 0.428 L-Leucine + 0.326 L-Lysine + 0.146 L-Methionine + 0.176 L-Phenylalanine + 0.21 L-Proline + 0.205 L-Serine + 0.241 L-Threonine + 0.054 L-Tryptophan + 0.131 L-Tyrosine + 0.402 L-Valine → 40 ADP C10H12N5O10P2 + 40 Phosphate + protein | cytosol | - | - | -
MTAM_1 | 5-Formyltetrahydrofolate + 2 H+ ⇌ H2O + 5,10-Methenyltetrahydrofolate | cytosol | - | - | -
NAt: Sodium transport (uniport) | Sodium [extracellular space] ⇌ Sodium [cytosol] | several | - | - | -
O2t: O2 transport  diffusion | O2 [extracellular space] ⇌ O2 [cytosol] | several | - | - | -
UDCPDPS: Undecaprenyl diphosphate synthase | Farnesyl diphosphate + 8 Isopentenyl diphosphate → 8 Diphosphate + Undecaprenyl diphosphate | cytosol | 2.5.1, 2.5.1.31, 2.5.1. | - | -
CDPMEK: 4-(cytidine 5'-diphospho)-2-C-methyl-D-erythritol kinase | 4-(cytidine 5'-diphospho)-2-C-methyl-D-erythritol + ATP C10H12N5O13P3 → 2-phospho-4-(cytidine 5'-diphospho)-2-C-methyl-D-erythritol + ADP C10H12N5O10P2 + H+ | cytosol | 2.7.1.148 | - | -
IPDDI: Isopentenyl-diphosphate D-isomerase | Isopentenyl diphosphate → Dimethylallyl diphosphate | cytosol | 5.3.3.2 | - | -
DMPPS: 1-hydroxy-2-methyl-2-(E)-butenyl 4-diphosphate reductase (dmpp) | 1-hydroxy-2-methyl-2-(E)-butenyl 4-diphosphate + H+ + NADH → Dimethylallyl diphosphate + H2O + NAD+ | cytosol | 1.17.1.2 | - | -
ATPS4r: ATP synthase (four protons for one ATP) | ADP C10H12N5O10P2 [cytosol] + 4 H+ [extracellular space] + Phosphate [cytosol] ⇌ ATP C10H12N5O13P3 [cytosol] + H2O [cytosol] + 3 H+ [cytosol] | several | 3.6.3.14 | - | -
PYR5CD2 | 1-Pyrroline-5-carboxylate + 2 H2O + NADP+ → L-Glutamate + H+ + NADH | cytosol | - | - | -
ARAB_Lt: L arabinoase extracellular transport | L-Arabinose [extracellular space] → L-Arabinose [cytosol] | several | - | - | -
GALabc: D-galactose transport via ABC system | ATP C10H12N5O13P3 [cytosol] + D-Galactose [extracellular space] + H2O [cytosol] → ADP C10H12N5O10P2 [cytosol] + D-Galactose [cytosol] + H+ [cytosol] + Phosphate [cytosol] | several | 3.6.3.17 | - | -
MANabc: Mannose transport via ABC transporter | ATP C10H12N5O13P3 [cytosol] + H2O [cytosol] + D-Mannose [extracellular space] → ADP C10H12N5O10P2 [cytosol] + H+ [cytosol] + D-Mannose [cytosol] + Phosphate [cytosol] | several | - | - | -
GLYCt: Glycerol transport via channel | Glycerol [cytosol] → Glycerol [extracellular space] | several | - | - | -
XYLt: D xylose reversible transport | D-Xylose [extracellular space] → D-Xylose [cytosol] | several | - | - | -
RIBabc: D-ribose transport via ABC system | ATP C10H12N5O13P3 [cytosol] + H2O [cytosol] + D-Ribose [extracellular space] → ADP C10H12N5O10P2 [cytosol] + H+ [cytosol] + Phosphate [cytosol] + D-Ribose [cytosol] | several | 3.6.3.17 | - | -
RMNabc: L-rhamnose transport (ATP-dependent) | ATP C10H12N5O13P3 [cytosol] + H2O [cytosol] + L-Rhamnose [extracellular space] → ADP C10H12N5O10P2 [cytosol] + H+ [cytosol] + Phosphate [cytosol] + L-Rhamnose [cytosol] | several | - | - | -
ASPDTDe: D-aspartate transport, extracellular | D-Aspartate [cytosol] → D-Aspartate [extracellular space] | several | - | - | -
MALTTRabc: Maltotriose transport via ABC system | ATP C10H12N5O13P3 [cytosol] + H2O [cytosol] + Maltotriose C18H32O16 [extracellular space] → ADP C10H12N5O10P2 [cytosol] + H+ [cytosol] + Maltotriose C18H32O16 [cytosol] + Phosphate [cytosol] | several | 3.6.3 | - | -
INSTabc: Inositol transport in via ABC transport | ATP C10H12N5O13P3 [cytosol] + H2O [cytosol] + Myo-Inositol [extracellular space] → ADP C10H12N5O10P2 [cytosol] + H+ [cytosol] + Myo-Inositol [cytosol] + Phosphate [cytosol] | several | - | - | -
PPAt6: Propionate transport inout via proton symport | H+ [extracellular space] + Propionate (n-C3:0) [extracellular space] → H+ [cytosol] + Propionate (n-C3:0) [cytosol] | several | - | - | -
MAL_Dt2: D malate transport in via proton symport | H+ [extracellular space] + D-Malate [extracellular space] → H+ [cytosol] + D-Malate [cytosol] | several | - | - | -
PYRt2: Pyruvate transport in via proton symport | H+ [extracellular space] + Pyruvate [extracellular space] → H+ [cytosol] + Pyruvate [cytosol] | several | - | - | -
LACLt2 | L-Lactate [extracellular space] ⇌ L-Lactate [cytosol] | several | - | ABAYE3799 | -
2OBUT_Et: 2-Oxobutanoate transport (transport mechanism unknown - evidence from biolog data) | 2-Oxobutanoate [extracellular space] ⇌ 2-Oxobutanoate [cytosol] | several | - | - | -
OBTFL: 2-Oxobutanoate formate lyase | 2-Oxobutanoate + CoA → Formate + Propanoyl-CoA | cytosol | 2.3.1, 2.3.1.54 | - | -
GART: GAR transformylase-T | ATP C10H12N5O13P3 + Formate + N1-(5-Phospho-D-ribosyl)glycinamide → ADP C10H12N5O10P2 + N2-Formyl-N1-(5-phospho-D-ribosyl)glycinamide + H+ + Phosphate | cytosol | 2.1.2, 2.1.2.- | ABAYE2179 | -
FGFT | N2-Formyl-N1-(5-phospho-D-ribosyl)glycinamide + 3 H+ + 5,6,7,8-Tetrahydrofolate → N1-(5-Phospho-D-ribosyl)glycinamide + H2O + 5,10-Methenyltetrahydrofolate | cytosol | - | ABAYE0888 or ABAYE2179 | -
PUNP1: Purine-nucleoside phosphorylase (Adenosine) | Adenosine + Phosphate ⇌ Adenine + Alpha-D-Ribose 1-phosphate | cytosol | 2.4.2.1 | ABAYE0062 | -
GLYO1: Glycine oxidase | Glycine + H2O + O2 → Glyoxylate + Hydrogen peroxide + Ammonium | cytosol | 1.4.3.19, 1.4.3.3 | ABAYE2910 | -
HPOXR | 2 Hydrogen peroxide → 2 H2O + 2 O2 | cytosol | - | - | -
MCA: Methyl cis aconitase | 2-Methylcitrate → Methylisocitrate | cytosol | - | - | -
OCDOR: 3-oxopropionyl-CoA:NAD+ oxidoreductase | H+ + Malonyl CoA C24H33N7O19P3S + NADPH → 3-oxopropionyl-CoA + H2O + NADP+ | cytosol | - | - | -
HPCOR: 3-hydroxypropionyl-CoA:NADP+ oxidoreductase | 3-oxopropionyl-CoA + H+ + NADPH → 3-Hydroxypropionyl-CoA + NADP+ | cytosol | 1.1.1.- | - | -
CITL: Citrate lyase | Citrate → Acetate + Oxaloacetate | cytosol | 4.1.3.6 | - | -
GLCD | D-Glucose + NADP+ → D-Gluconate + NADPH | cytosol | - | ABAYE0351 | -
ARApts | Phosphoenolpyruvate [cytosol] + D-Xylose [extracellular space] → Pyruvate [cytosol] + D-Xylulose 5-phosphate [cytosol] | several | - | - | -
XYLpts | D-Xylose [extracellular space] → D-Xylulose 5-phosphate [cytosol] | several | - | - | -
NARK: Nitrite transport, extracellular | Nitrite [extracellular space] → Nitrite [cytosol] | several | - | ABAYE1150 or ABAYE1725 or ABAYE1768 or ABAYE1785 | -
DNA | 4.4 ATP C10H12N5O13P3 + 0.987 DATP C10H12N5O12P3 + 0.631 DCTP C9H12N3O13P3 + 0.631 DGTP C10H12N5O13P3 + 0.987 DTTP C10H13N2O14P3 → 4.4 ADP C10H12N5O10P2 + 4.4 Phosphate + 3.237 Diphosphate | cytosol | - | - | -
DNADRAIN: Dna sink transport reaction | → | several | - | - | -
RNA | 2.045 ATP C10H12N5O13P3 + 0.686 CTP C9H12N3O14P3 + 0.92 GTP C10H12N5O14P3 + 0.689 UTP C9H11N2O15P3 → 1.25 ADP C10H12N5O10P2 + 1.25 Phosphate + 3.091 Diphosphate + RNA c | cytosol | - | - | -
CAV | 0.163 CoA + 0.159 FAD + 0.274 FMN C17H19N4O9P + 0.405 Menaquinone 8 + 0.188 NAD+ + 0.168 NADP+ + 0.739 Pyridoxine + 0.281 5,6,7,8-Tetrahydrofolate → Cav c | cytosol | - | - | -
PHOSPHOLIPID | 0.12 2-Acyl-sn-glycero-3-phosphoethanolamine (n-C16:0) + 0.168 Cardiolipin (tetrahexadecanoyl, n-C16:0) + 0.548 Phosphatidylethanolamine (dihexadecanoyl, n-C16:0) + 0.302 Phosphatidylglycerol (dihexadecanoyl, n-C16:0) → Phospholipid c | cytosol | - | - | -
LIPIDS | 0.157 Beta hydroxy dodecanoic acid + 0.058 Decanoyl acyl carrier protein + 0.185 Dodecanoyl-ACP + 0.067 Heptadecanoyl-ACP + 0.06 Heptadecenoyl-ACP + 1.082 Hexanoyl acyl carrier protein + 0.74 Hexadecenoyl-ACP + 0.032 Octanoyl acyl carrier protein + 1.443 Octadecenoyl-ACP + 0.012 Pentadecanoyl-ACP + 0.013 Tetradecanoyl-ACP → 3.692 Acyl carrier protein + Lipids c | cytosol | - | - | -
LPS_1 | 0.079 Beta hydroxy dodecanoic acid + 0.071 Beta hydroxy tetradecanoic acid + 0.037 Dodecanoyl-ACP + 0.018 DTDP-L-rhamnose + 0.821 D-Glucose + 0.014 Hexanoyl acyl carrier protein + 0.182 3-Deoxy-D-manno-2-octulosonate + 0.009 Octanoyl acyl carrier protein + 0.008 Octadecenoyl-ACP + 0.255 UDP N acetyl D galactosamine C17H25N3O17P2 + 0.365 UDP-N-acetyl-D-glucosamine + 0.656 UDPgalactose → 0.068 Acyl carrier protein + 0.068 DTDP C10H13N2O11P2 + Lps c + 1.276 UDP C9H11N2O12P2 | cytosol | - | - | -
MHPGLUT2: 5-methyltetrahydropteroyltriglutamate methyltransferase | S-Adenosyl-L-homocysteine + H+ + 5 Methyltetrahydropteroyltri L glutamate C25H36N8O12 → S-Adenosyl-L-methionine + Tetrahydropteroyltri L glutamate C24H34N8O12 | cytosol | - | - | -
ABAH | 2-Octaprenyl-3-methyl-6-methoxy- 1,4-benzoquinol + S-Adenosyl-L-methionine ⇌ S-Adenosyl-L-homocysteine + H+ + Ubiquinone-8 | cytosol | - | ABAYE3834 | -
HCYSMT: Homocysteine S-methyltransferase | S-Adenosyl-L-methionine + L-Homocysteine → S-Adenosyl-L-homocysteine + H+ + L-Methionine | cytosol | 2.1.1, 2.1.1.10 | ABAYE2871 | -